One subsystem of Published model iRR1083, a genome-scale metabolic model of Salmonella enterica subsp. enterica serovar Typhimurium str. LT2: 1 reaction and 1 gene.
The model file names no subsystems; reactions are grouped by the subsystem or pathway that their identifiers have in BiGG, VMH, KEGG or MetaCyc, so a group may be only a fragment of its pathway.

reaction | equation | compartment | EC | gene rule | PMID
alpha alpha trehalase | H2O + Trehalose => 2 D Glucose | extra_organism | 3.2.1.28 | treA [STM1796] | -

Subsystem: Starch and sucrose metabolism